Nucleotide salvage pathway in Escherichia coli MP021552 12
Subsystem of AGORA2 Escherichia coli MP021552 12, a genome-scale metabolic model of Escherichia coli MP021552 12, version 2.01. It holds 4 reactions and 6 genes.

1. Adenine Phosphoribosyltransferase (ADPT), EC 2.4.2.7, 2.4.2.8
   Adenine + 5-Phospho-alpha-D-ribose 1-diphosphate -> AMP + Diphosphate  (cytosol)
   Genes: ECMP02155212_RS22765 or WP_000127356.1

2. Guanine Phosphoribosyltransferase (GUAPRT), EC 2.4.2.22, 2.4.2.7, 2.4.2.8
   Guanine + 5-Phospho-alpha-D-ribose 1-diphosphate -> GMP + Diphosphate  (cytosol)
   Genes: ECMP02155212_RS24945 or ECMP02155212_RS24360

3. Hypoxanthine Phosphoribosyltransferase (Hypoxanthine) (HXPRT), EC 2.4.2.8
   Hypoxanthine + 5-Phospho-alpha-D-ribose 1-diphosphate -> IMP + Diphosphate  (cytosol)
   Genes: ECMP02155212_RS24945

4. uracil phosphoribosyltransferase (UPPRT), EC 2.4.2.9
   5-Phospho-alpha-D-ribose 1-diphosphate + uracil -> Diphosphate + UMP  (cytosol)
   Genes: unknown gene and (WP_001295473.1 or ECMP02155212_RS12175)